Nicotinate and nicotinamide metabolism in Deinococcus puniceus
Subsystem of KBase model GCF_001644565.1, a genome-scale metabolic model of Deinococcus puniceus. It holds 15 reactions and 11 genes.
The model file names no subsystems; reactions are grouped by the subsystem or pathway that their identifiers have in BiGG, VMH, KEGG or MetaCyc, so a group may be only a fragment of its pathway.

- NAD + NADPH <=> NADH + NADP in the cytosol. NADPH:NAD+ oxidoreductase (B-specific) (EC 1.6.1.1, 1.6.1.2, 1.6.1.3), encoded by SU48_RS02935 and SU48_RS02945.
- NAD + L-Aspartate => NADH + 2 H+ + Iminoaspartate in the cytosol. L-aspartate:NAD+ oxidoreductase (deaminating) (EC 1.4.1.21), no gene assigned.
- Glycerone-phosphate + Iminoaspartate => 2 H2O + Phosphate + Quinolinate in the cytosol. glycerone phosphate:iminosuccinate alkyltransferase (cyclizing) (EC 2.5.1.72), no gene assigned.
- H+ + PRPP + Quinolinate => CO2 + PPi + Nicotinate ribonucleotide in the cytosol. Nicotinate-nucleotide:pyrophosphate phosphoribosyltransferase (carboxylating) (EC 2.4.2.19), no gene assigned.
- H2O + Nicotinate ribonucleotide => Phosphate + Nicotinate D-ribonucleoside in the cytosol. Nicotinate D-ribonucleotide phosphohydrolase (EC 3.1.3.5), encoded by SU48_RS06315.
- Phosphate + Nicotinate D-ribonucleoside <=> H+ + Niacin + Ribose 1-phosphate in the cytosol. Nicotinate D-ribonucleoside:orthophosphate ribosyltransferase (EC 2.4.2.1), encoded by SU48_RS05285 and SU48_RS08005.
- PPi + Nicotinate ribonucleotide <=> PRPP + Niacin in the cytosol. Nicotinate D-ribonucleotide:diphosphate phosphoribosyltransferase (EC 2.4.2.11), encoded by SU48_RS06115.
- PPi + Nicotinamide ribonucleotide <=> PRPP + Nicotinamide in the cytosol. nicotinamide-D-ribonucleotide:diphosphate phospho-alpha-D-ribosyltransferase (EC 2.4.2.12), encoded by SU48_RS10900.
- Phosphate + N-Ribosylnicotinamide <=> H+ + Nicotinamide + Ribose 1-phosphate in the cytosol. N-Ribosylnicotinamide:orthophosphate ribosyltransferase (EC 2.4.2.1), encoded by SU48_RS05285 and SU48_RS08005.
- ATP + Nicotinate ribonucleotide => PPi + Deamido-NAD in the cytosol. ATP:nicotinamide-nucleotide adenylyltransferase (EC 2.7.7.1, 2.7.7.18), no gene assigned.
- ATP + NH3 + Deamido-NAD => NAD + PPi + AMP + 2 H+ in the cytosol. deamido-NAD+:ammonia ligase (AMP-forming) (EC 6.3.1.5, 6.3.5.1), encoded by SU48_RS06105.
- ATP + NAD => NADP + ADP + H+ in the cytosol. ATP:NAD+ 2'-phosphotransferase (EC 2.7.1.23), no gene assigned.
- H2O + Nicotinamide ribonucleotide => Phosphate + N-Ribosylnicotinamide in the cytosol. Nicotinamide ribonucleotide phosphohydrolase (EC 3.1.3.5), encoded by SU48_RS06315.
- ATP + N-Ribosylnicotinamide <=> ADP + H+ + Nicotinamide ribonucleotide in the cytosol. ATP:N-ribosylnicotinamide 5'-phosphotransferase (EC 2.7.1.22), encoded by SU48_RS10915.
- ATP + Nicotinamide ribonucleotide <=> NAD + PPi in the cytosol. ATP:nicotinamide-nucleotide adenylyltransferase (EC 2.7.7.1, 2.7.7.18), encoded by (SU48_RS10895 and SU48_RS06120) or SU48_RS10915.

Genes: SU48_RS06315, SU48_RS10900, SU48_RS05285, SU48_RS08005, SU48_RS10895, SU48_RS06120, SU48_RS10915, SU48_RS02935, SU48_RS02945, SU48_RS06115, SU48_RS06105